Path2Models BMID000000140703: Peptidoglycan biosynthesis
Organism: Rhodopseudomonas palustris (strain HaA2)
14 reactions and 20 genes.
The model assigns no subsystems; reactions are grouped by the KEGG pathway of their KEGG reaction, so a group may be only a fragment of its pathway. Arrows are two-way because the pipeline did not curate directions.

reaction | equation | compartment | EC | gene rule | PMID
UDP-N-acetylmuramoyl-L-alanyl-D-glutamyl-meso-2,6-diaminoheptanedioate:D-alanyl-D-alanine ligase(ADP-forming) | H(+) + UDP-N-acetylmuramoyl-L-alanyl-D-glutamyl-6-carboxy-L-lysyl-D-alanyl-D-alanine + ADP + phosphate <-> UDP-N-acetylmuramoyl-L-alanyl-D-gamma-glutamyl-meso-2,6-diaminoheptanedioate(4-) + ATP + D-alanyl-D-alanine | intracellular | 6.3.2.10, 6.3.2.15 | RPB_1990 or MetaCyc_GHF1_2012_MONOMER | -
D-alanine:D-alanine ligase (ADP-forming) | H(+) + D-alanyl-D-alanine + ADP + phosphate <-> 2 D-alanine zwitterion + ATP | intracellular | 6.3.2.4 | RPB_2001 or MetaCyc_GHF1_2023_MONOMER | -
UDP-N-acetylmuramoyl-L-alanyl-D-glutamyl-L-lysine:alanyl-D-alanine ligase (ADP-forming) | H(+) + ADP + UDP-N-acetyl-alpha-D-muramoyl-L-alanyl-gamma-D-glutamyl-L-lysyl-D-alanyl-D-alanine + phosphate <-> ATP + D-alanyl-D-alanine + UDP-N-acetylmuramoyl-L-alanyl-D-gamma-glutamyl-L-lysine(3-) | intracellular | 6.3.2.10 | RPB_1990 | -
UDP-N-acetylmuramoyl-L-alanyl-D-glutamate:(L)-meso-2,6-diaminoheptanedioate gamma-ligase (ADP-forming) | H(+) + UDP-N-acetylmuramoyl-L-alanyl-D-gamma-glutamyl-meso-2,6-diaminoheptanedioate(4-) + ADP + phosphate <-> ATP + meso-2,6-diaminopimelic acid dizwitterion + UDP-N-acetylmuramoyl-L-alanyl-D-glutamate(4-) | intracellular | 6.3.2.13 | RPB_1989 or MetaCyc_GHF1_2011_MONOMER | -
UDP-N-acetylmuramoyl-L-alanine:D-glutamate ligase(ADP-forming) | H(+) + ADP + phosphate + UDP-N-acetylmuramoyl-L-alanyl-D-glutamate(4-) <-> UDP-N-acetylmuramoyl-L-alaninate(3-) + ATP + D-glutamate | intracellular | 6.3.2.9 | RPB_1992 or MetaCyc_GHF1_2014_MONOMER | -
UDP-N-acetylmuramate:L-alanine ligase (ADP-forming) | H(+) + UDP-N-acetylmuramoyl-L-alaninate(3-) + ADP + phosphate <-> ATP + L-alanine zwitterion + UDP-N-acetyl-alpha-D-muramate | intracellular | 6.3.2.8 | RPB_1996 or MetaCyc_GHF1_2018_MONOMER | -
UDP-N-acetylmuramate:NADP+ oxidoreductase | H(+) + NADH(2-) + UDP-N-acetyl-3-O-(1-carboxylatovinyl)-alpha-D-glucosamine <-> UDP-N-acetyl-alpha-D-muramate + NAD(+) | intracellular | 1.1.1.158 | RPB_1998 | -
UDP-N-acetylmuramate:NADP+ oxidoreductase | H(+) + UDP-N-acetyl-3-O-(1-carboxylatovinyl)-alpha-D-glucosamine + NADPH <-> NADP(+) + UDP-N-acetyl-alpha-D-muramate | intracellular | 1.1.1.158 | RPB_1998 or MetaCyc_GHF1_2020_MONOMER | -
undecaprenyl-diphosphate phosphohydrolase | H2O + Undecaprenyl diphosphate <-> H(+) + ditrans,octacis-undecaprenyl phosphate + phosphate | intracellular | 3.6.1.27 | RPB_0661 or MetaCyc_GHF1_673_MONOMER | -
UDPMurAc(oyl-L-Ala-D-gamma-Glu-L-Lys-D-Ala-D-Ala):undecaprenyl-phosphate phospho-N-acetylmuramoyl-pentapeptide-transferase | undecaprenyldiphosphonato-N-acetylmuramoyl-L-alanyl-D-gamma-glutamyl-L-lysyl-D-alanyl-D-alanine + UMP(2-) <-> UDP-N-acetyl-alpha-D-muramoyl-L-alanyl-gamma-D-glutamyl-L-lysyl-D-alanyl-D-alanine + ditrans,octacis-undecaprenyl phosphate | intracellular | 2.7.8.13 | RPB_1991 | -
UDP-N-acetylmuramoyl-L-alanyl-gamma-D-glutamyl-meso-2,6-diaminopimeloyl-D-alanyl-D-alanine:undecaprenyl-phosphate phospho-N-acetylmuramoyl-pentapeptide-transferase | UDP-N-acetylmuramoyl-L-alanyl-D-glutamyl-6-carboxy-L-lysyl-D-alanyl-D-alanine + ditrans,octacis-undecaprenyl phosphate <-> N-acetylmuramoyl-L-alanyl-D-glutamyl-meso-2,6-diaminopimelyl-D-alanyl-D-alanine-diphosphoundecaprenol + UMP(2-) | intracellular | 2.7.8.13 | RPB_1991 or MetaCyc_GHF1_2013_MONOMER | -
UDP-N-acetyl-D-glucosamine:undecaprenyl-diphospho-N-acetylmuramoyl-L-alanyl-gamma-D-glutamyl-meso-2,6-diaminopimeloyl-D-alanyl-D-alanine 4-beta-N-acetylglucosaminlytransferase | H(+) + N-acetylmuramoyl-L-alanyl-D-glutamyl-meso-2,6-diaminopimelyl-D-alanyl-D-alanine-diphosphoundecaprenyl-N-acetylglucosamine + UDP <-> N-acetylmuramoyl-L-alanyl-D-glutamyl-meso-2,6-diaminopimelyl-D-alanyl-D-alanine-diphosphoundecaprenol + UDP-N-acetyl-alpha-D-glucosamine(2-) | intracellular | 2.4.1.227 | RPB_1994 or MetaCyc_GHF1_2016_MONOMER | -
Phosphoenolpyruvate:UDP-N-acetyl-D-glucosamine 1-carboxyvinyl-transferase | UDP-N-acetyl-alpha-D-glucosamine(2-) + phosphoenolpyruvate <-> UDP-N-acetyl-3-O-(1-carboxylatovinyl)-alpha-D-glucosamine + phosphate | intracellular | 2.5.1.7 | RPB_4352 or MetaCyc_GHF1_4408_MONOMER | -
UDP-N-acetyl-D-glucosamine:N-acetyl-alpha-D-muramyl(oyl-L-Ala-gamma-D-Glu-L-Lys-D-Ala-D-Ala)-diphosphoundecaprenol 4-beta-N-acetylglucosaminlytransferase | H(+) + undecaprenyldiphosphonato-N-acetyl-(N-acetylglucosaminyl)muramoyl-L-alanyl-gamma-D-glutamyl-L-lysyl-D-alanyl-D-alanine + UDP <-> undecaprenyldiphosphonato-N-acetylmuramoyl-L-alanyl-D-gamma-glutamyl-L-lysyl-D-alanyl-D-alanine + UDP-N-acetyl-alpha-D-glucosamine(2-) | intracellular | 2.4.1.227 | RPB_1994 or MetaCyc_GHF1_2016_MONOMER | -